# Cardiolipin Biosynthesis CL(15:1(9Z)/15:1(9Z)/18:0/18:1(9Z)) (SMP0011419, PW012277)

Organism: Saccharomyces cerevisiae
Category: Metabolic

## Summary
The biosynthesis of cardiolipin (CL) begins in the endoplasmic reticulum. Glycerone phosphate interacts with an NADPH resulting in the release of NADP and glycerol 3-phosphate. Glycerol 3-phosphate reacts with glycerol-3-phosphate O-acyltransferase resulting in the release of 1-acyl-sn-glycerol 3-phosphate (lysophosphatidic acid or LysoPA). The resulting compound reacts with an acyl-CoA via lysophosphatidate acyltransferase, resulting in the release of a phosphatidic acid (PA or 1,2-diacyl-sn-glycerol 3-phosphate). Phosphatidic acid is transported to the mitochondrial outer membrane. Once in, it gets transported into the mitochondrial inner membrane. The phosphatidic acid reacts with cytidine triphosphate through a phosphatidate cytidyltransferase resulting in the release of a CDP-diacylglycerol (CDP-DG). The resulting compound reacts with a glycerol 3-phosphate through a CDP-diacylglycerol-glycerol-3-phosphate 3-phosphatidyltransferase resulting in the release of cytidine monophosphate and phosphatidylglycerophosphate (PGP). PGP reacts with phosphatidylglycerophosphatase GEP4 resulting in the release of phosphatidylglycerol (PG). PG reacts with a CDP-DG through a cardiolipin synthase resulting in the release of CL and cytidine monophosphate. Cardiolipin remodelling begins with the removal of an acyl chain to form 1-monolysocardiolipin (1-MLCL) via the lipase Cld1p. This is followed by the enzyme Taz1p transferring an acyl chain from a phospholipid (e.g. phosphatidylcholine) to reform cardiolipin.

## Steps
1. Hydrogen Ion + Glycerone phosphate + NADPH => NADP + Glycerol 3-phosphate
2. (2E)-Hexadecenoyl-CoA + Glycerol 3-phosphate => Coenzyme A + 1-palmitoylglycerol 3-phosphate; enzyme: Glycerol-3-phosphate O-acyltransferase (GPT2, SCT1)
3. Palmityl-CoA + 1-palmitoylglycerol 3-phosphate => Coenzyme A + PA(15:1(9Z)/15:1(9Z)); enzyme: oleoyl-CoA: lysophosphatidate acyltransferase (LOA1, ALE1, TGL4, SLC1, TGL5)
4. Transport: PA(15:1(9Z)/15:1(9Z)) [Mitochondrial Outer Membrane] => PA(15:1(9Z)/15:1(9Z)) [Inner Membrane]; transporter: Ups1/Mdm35p heterodimer (UPS1, MDM35)
5. Transport: PA(15:1(9Z)/15:1(9Z)) [Endoplasmic Reticulum] => PA(15:1(9Z)/15:1(9Z)) [Mitochondrial Outer Membrane]; transporter: ERMES COMPLEX (MMM1, MDM12, MDM10, MDM34)
6. Cytidine triphosphate + Hydrogen Ion + PA(15:1(9Z)/15:1(9Z)) => CDP-DG(15:1(9Z)/15:1(9Z)) + Pyrophosphate; enzyme: Phosphatidate cytidylyltransferase (CDS1, TAM41); EC 2.7.7.41
7. CDP-DG(15:1(9Z)/15:1(9Z)) + Glycerol 3-phosphate => PGP(15:1(9Z)/15:1(9Z)) + Cytidine monophosphate + Hydrogen Ion; enzyme: CDP-diacylglycerol--glycerol-3-phosphate 3-phosphatidyltransferase (PGS1); EC 2.7.8.5
8. PGP(15:1(9Z)/15:1(9Z)) + Water => PG(15:1(9Z)/15:1(9Z)) + Phosphate; enzyme: Phosphatidylglycerophosphatase GEP4, mitochondrial (GEP4); EC 3.1.3.27
9. PG(15:1(9Z)/15:1(9Z)) + CDP-DG(18:0/18:1(9Z)) => Cytidine monophosphate + CL(15:1(9Z)/15:1(9Z)/18:0/18:1(9Z)) + Hydrogen Ion; enzyme: Cardiolipin synthase (CMP-forming) (CRD1); EC 2.7.8.41
10. CL(15:1(9Z)/15:1(9Z)/18:0/18:1(9Z)) => CL(15:1(9Z)/15:1(9Z)/18:0/18:1(9Z)) (the change is not specified)
11. CL(15:1(9Z)/15:1(9Z)/18:0/18:1(9Z)) => 1-MLCL(0:0/16:0/16:0/16:0); enzyme: lipase Cldp1 (CENPK1137D_3078)
12. 1-MLCL(0:0/16:0/16:0/16:0) => 2-MLCL(16:0/16:0/16:0/0:0)
13. 2-MLCL(16:0/16:0/16:0/0:0) => 2-MLCL(16:0/16:0/16:0/0:0) (the change is not specified)
14. 2-MLCL(16:0/16:0/16:0/0:0) => CL(15:1(9Z)/15:1(9Z)/18:0/18:1(9Z)); enzyme: transacylase Taz1p (CENPK1137D_1833)

## Proteins
Glycerol-3-phosphate O-acyltransferase 2 (GPT2, P36148); Glycerol-3-phosphate O-acyltransferase 1 (SCT1, P32784); acyl-CoA:lyso-phospholipid acyltransferase (ALE1, Q08548); Probable 1-acyl-sn-glycerol-3-phosphate acyltransferase (SLC1, P33333); Lipase 4 (TGL4, P36165); Lysophosphatidic acid:oleoyl-CoA acyltransferase 1 (LOA1, Q06508); Lipase 5 (TGL5, Q12043); CDP-diacylglycerol--glycerol-3-phosphate 3-phosphatidyltransferase (PGS1, P25578); Phosphatidate cytidylyltransferase, mitochondrial (TAM41, P53230); Phosphatidylglycerophosphatase GEP4, mitochondrial (GEP4, P38812); Protein UPS1, mitochondrial (UPS1, Q05776); Mitochondrial distribution and morphology protein 34 (MDM34, P53083); Phosphatidate cytidylyltransferase (CDS1, P38221); Mitochondrial distribution and morphology protein 35 (MDM35, O60200); Maintenance of mitochondrial morphology protein 1 (MMM1, P41800); Mitochondrial distribution and morphology protein 10 (MDM10, P18409); Mitochondrial distribution and morphology protein 12 (MDM12, Q92328); Cardiolipin synthase (CMP-forming) (CRD1, Q07560); lipase Cldp1 (CENPK1137D_3078, N1P9W4); transacylase Taz1p (CENPK1137D_1833, N1NWI7)

## Metabolites
(2E)-Hexadecenoyl-CoA; 1-MLCL(0:0/16:0/16:0/16:0); 1-palmitoylglycerol 3-phosphate; 2-MLCL(16:0/16:0/16:0/0:0); CDP-DG(15:1(9Z)/15:1(9Z)); CDP-DG(18:0/18:1(9Z)); CL(15:1(9Z)/15:1(9Z)/18:0/18:1(9Z)); Coenzyme A; Cytidine monophosphate; Cytidine triphosphate; Glycerol 3-phosphate; Glycerone phosphate; Hydrogen Ion; NADP; NADPH; PA(15:1(9Z)/15:1(9Z)); PG(15:1(9Z)/15:1(9Z)); PGP(15:1(9Z)/15:1(9Z)); Palmityl-CoA; Phosphate; Pyrophosphate; Water